One subsystem of Suppl1_candida_albicans_GSMM (mohammadmirhakkak/Calbicans_LRhamnosus_EpithelialCells_Interaction), a genome-scale metabolic model of an organism or community that the file does not name: 15 reactions.
The model file names no subsystems; reactions are grouped by the subsystem or pathway that their identifiers have in BiGG, VMH, KEGG or MetaCyc, so a group may be only a fragment of its pathway.

- acetyl-CoA + 1-Alkyl-sn-glycero-3-phosphate <=> CoA + 2-Acetyl-1-alkyl-sn-glycero-3-phosphate in the cytosol. Acetyl-CoA:1-alkyl-sn-glycero-3-phosphate 2-O-acetyltransferase, no gene assigned.
- H2O + 2-Acetyl-1-alkyl-sn-glycero-3-phosphate <=> phosphate + 1-O-alkyl-2-acetyl-sn-glycerol in the cytosol. 1-Alkyl-2-acetyl-sn-glycero-3-phosphate phosphohydrolase, no gene assigned.
- CDP-choline + 1-O-alkyl-2-acetyl-sn-glycerol <=> CMP + 2-Acetyl-1-alkyl-sn-glycero-3-phosphocholine in the cytosol. CDP-choline:1-alkyl-2-acetylglycerol cholinephosphotransferase, no gene assigned.
- H2O + O-1-Alk-1-enyl-2-acyl-sn-glycero-3-phosphoethanolamine <=> Carboxylate + 1-(1-Alkenyl)-sn-glycero-3-phosphoethanolamine in the cytosol. plasmenylethanolamine 2-acylhydrolase, no gene assigned.
- H2O + 1-Organyl-2-acyl-sn-glycero-3-phosphocholine <=> Carboxylate + 1-Alkyl-2-lyso-sn-glycero-3-phosphocholine in the cytosol. plasmanylcholine 2-acylhydrolase, no gene assigned.
- acyl-CoA + 1-Alkyl-2-lyso-sn-glycero-3-phosphocholine <=> CoA + 1-Organyl-2-acyl-sn-glycero-3-phosphocholine in the cytosol. Acyl-CoA:1-alkyl-sn-glycero-3-phosphocholine O-acyltransferase, no gene assigned.
- CDP-choline + 1-Alkyl-2-acylglycerol <=> CMP + 1-Organyl-2-acyl-sn-glycero-3-phosphocholine in the cytosol. rxn07266, no gene assigned.
- B00002 + 2 H2O + 1-(1-Alkenyl)-sn-glycero-3-phosphoethanolamine <=> 2 aldehyde + sn-glycero-3-Phosphoethanolamine in the cytosol. 1-(1-alkenyl)-sn-glycero-3-phosphoethanolamine aldehydohydrolase, no gene assigned.
- H2O + O-1-Alk-1-enyl-2-acyl-sn-glycero-3-phosphoethanolamine <=> ethanolamine + 2-Acyl-1-(1-alkenyl)-sn-glycero-3-phosphate in the cytosol. rxn07262, no gene assigned.
- 4 Long-chain alcohol + Acylglycerone phosphate <=> 3 B00002 + 3 H2O + Long-chain acid anion + O-alkylglycerone phosphate in the cytosol. 1-Acyl-glycerone-3-phosphate:long-chain-alcohol O-3-phospho-2-oxopropanyltransferase, no gene assigned.
- NADP(+) + 1-Alkyl-sn-glycero-3-phosphate <=> NADPH + O-alkylglycerone phosphate in the cytosol. rxn06663, no gene assigned.
- CMP + O-1-Alk-1-enyl-2-acyl-sn-glycero-3-phosphoethanolamine <=> CDP-ethanolamine + 1-Alkenyl-2-acylglycerol in the cytosol. rxn07261, no gene assigned.
- CDP-ethanolamine + 1-Alkyl-2-acylglycerol <=> CMP + 1-Alkyl-2-acylglycerophosphoethanolamine in the cytosol. CDPethanolamine:1-alkyl-2-acylglycerol ethanolaminephosphotransferase, no gene assigned.
- acyl-CoA + 1-Alkyl-sn-glycero-3-phosphate <=> CoA + 2-Acyl-1-alkyl-sn-glycero-3-phosphate in the cytosol. Acyl-CoA:1-alkyl-sn-glycero-3-phosphate 2-O-acyltransferase, no gene assigned.
- H2O + 2-Acyl-1-alkyl-sn-glycero-3-phosphate <=> phosphate + 1-Alkyl-2-acylglycerol in the cytosol. 1-Alkyl-2-acyl-sn-glycero-3-phosphate phosphohydrolase, no gene assigned.

Subsystem: Ether lipid metabolism